One subsystem of AGORA2 Staphylococcus epidermidis VCU125, a genome-scale metabolic model of Staphylococcus epidermidis VCU125, version 2.01: 198 reactions and 123 genes.

1. Demand for ATP, Cytosolic
   ATP + H2O => ADP + H+ + phosphate  (cytosol)
   MetaNetX MNXR892

2. DNA replication
   => DNA replication  (cytosol)
   Genes: SEVCU125_RS05205 and SEVCU125_RS05925 and SEVCU125_RS02325 and unknown gene and (SEVCU125_RS06300 or WP_002489326.1) and SEVCU125_RS05130 and SEVCU125_RS01340 and (SEVCU125_RS06325 or dnaA [WP_002455927.1]) and (SEVCU125_RS06305 or gyrB [WP_001831817.1]) and (SEVCU125_RS01460 or dnaG [WP_001831005.1]) and SEVCU125_RS03625 and unknown gene and SEVCU125_RS05025 and SEVCU125_RS00830 and SEVCU125_RS06320 and SEVCU125_RS02250 and SEVCU125_RS06825 and SEVCU125_RS09595 and SEVCU125_RS00835 and SEVCU125_RS04605 and (SEVCU125_RS02245 or EQW00_RS06785 [WP_001831064.1]) and SEVCU125_RS05930 and (EQW00_RS04230 [WP_002457121.1] or SEVCU125_RS05550 or ssb [WP_001831333.1] or SEVCU125_RS04700 or SEVCU125_RS06545 or WP_002457323.1)

3. Protein biosynthesis
   => Protein biosynthesis  (cytosol)
   Genes: SEVCU125_RS06540 and SEVCU125_RS09005 and SEVCU125_RS08530 and SEVCU125_RS09455 and (SEVCU125_RS04265 or SEVCU125_RS01515 or SEVCU125_RS05835) and SEVCU125_RS09575 and SEVCU125_RS04295 and SEVCU125_RS01870 and SEVCU125_RS05165 and SEVCU125_RS00805 and SEVCU125_RS09570 and SEVCU125_RS08490 and SEVCU125_RS08600 and SEVCU125_RS08965 and SEVCU125_RS08120 and SEVCU125_RS08510 and SEVCU125_RS09445 and SEVCU125_RS00815 and SEVCU125_RS08555 and SEVCU125_RS08565 and SEVCU125_RS08520 and SEVCU125_RS05320 and SEVCU125_RS08480 and SEVCU125_RS05080 and SEVCU125_RS04240 and SEVCU125_RS02410 and (fmt [WP_002439455.1] or SEVCU125_RS05040) and SEVCU125_RS02035 and SEVCU125_RS06330 and SEVCU125_RS05235 and SEVCU125_RS09590 and SEVCU125_RS02970 and SEVCU125_RS03125 and unknown genes and SEVCU125_RS03655 and SEVCU125_RS08605 and SEVCU125_RS03140 and SEVCU125_RS04230 and SEVCU125_RS08560 and SEVCU125_RS08485 and SEVCU125_RS08575 and SEVCU125_RS08545 and SEVCU125_RS06255 and SEVCU125_RS04290 and SEVCU125_RS01345 and SEVCU125_RS08525 and SEVCU125_RS03330 and SEVCU125_RS04285 and SEVCU125_RS08580 and SEVCU125_RS08645 and SEVCU125_RS06290 and SEVCU125_RS08540 and SEVCU125_RS06550 and SEVCU125_RS08500 and SEVCU125_RS05150 and (SEVCU125_RS05840 or SEVCU125_RS08550) and SEVCU125_RS08610 and SEVCU125_RS08505 and SEVCU125_RS00810 and SEVCU125_RS01990 and SEVCU125_RS08495 and SEVCU125_RS07660 and SEVCU125_RS04320 and SEVCU125_RS04325 and SEVCU125_RS08570 and SEVCU125_RS10500 and SEVCU125_RS01395 and SEVCU125_RS08515 and SEVCU125_RS08535 and SEVCU125_RS10495 and SEVCU125_RS08650 and SEVCU125_RS09500 and SEVCU125_RS10445 and unknown gene and SEVCU125_RS03145 and SEVCU125_RS08620

4. RNA transcription
   => RNA transcription  (cytosol)
   Genes: SEVCU125_RS00545 and SEVCU125_RS05160 and (WP_002469321.1 or SEVCU125_RS05125) and SEVCU125_RS00540 and SEVCU125_RS02395 and unknown genes and SEVCU125_RS05285 and (SEVCU125_RS0111410 or rnpA [WP_001832522.1]) and SEVCU125_RS08615 and SEVCU125_RS04310 and SEVCU125_RS04305 and (WP_002489448.1 or SEVCU125_RS01465)

Boundary reactions, cytosol, leaves the system: 4-Hydroxy-benzyl alcohol; 5-deoxyribose; 5-Methylthio-D-ribose; S-Adenosyl-4-methylthio-2-oxobutanoate; glycolaldehyde; Sodium; Biotin; 5-Deoxyadenosine; teichuronic acid (GlcA + GalNac, 45 repeating unit); [ThiS protein].

Boundary reactions, cytosol, both ways: 4,5-dihydroxy-2,3-pentanedione; Produced biomass; Peptidoglycan polymer (n-1 subunits); Sulfur; Thiocarboxy-[ThiS protein].

Boundary reactions, extracellular space, both ways: 2-Oxobutanoate; 4-Aminobenzoate; 4-Amino-5-hydroxymethyl-2-methylpyrimidine; 5-Aminosalicylic Acid (Mesalamine); 7-Aminoclonazepam; chenodeoxycholate; Acetate; N-Acetyl-5-Aminosalicylic Acid; Acetaldehyde; N-acetyl-D-glucosamine; N-Acetylisoniazid; (R)-Acetoin; Adenine; Adenosine; Adenosylcobalamin; 2-Oxoglutarate; D-alanine; L-alanine; L-alanyl-L-aspartate; L-alanyl-L-glutamine; L-alanyl-L-glutamate; L-alanylglycine; L-alanyl-L-histidine; L-alanyl-L-leucine; L-alanyl-L-threonine; Allantoin; 7-Amino Nitrozepam; L-arabinose; Arbutin; L-arginine; Arsenobetaine; arsenite; arsenate; L-aspartate; Biotin; benzoate; Benzamide; calcium(2+); Cadmium; L-cysteinylglycine; Chloramphenicol; Choline; Cholate; Choline sulfate; Citrate; Chloride; Carbon dioxide; Co2+; L-Carnitine; cytosine; crotonobetaine; Cu2+; L-cysteine; Cytidine; Clonazepam; 2-deoxyadenosine; deoxycholic acid; Deoxycytidine; Gemcitabine; 2,2-Difluorodeoxyuridine; glycochenodeoxycholate; Deoxyguanosine; Diacetyl; Deoxyinosine; 2-deoxy-D-ribose; Deoxyuridine; Ethanol; Fe2+; Fe3+; Ferrichrome; Folate; Formate; D-Fructose; L-Fucose 1-phosphate; Fumarate; D-Glucose 6-phosphate; galactitol; D-Glucosamine; gamma-butyrobetaine; glycolaldehyde; glycocholate; D-glucose; D-gluconate; L-glutamine; L-glutamate; Glycine; Glycyl-L-asparagine; Glycyl-L-aspartate; glycine betaine; Glycerol; Glycerol 3-phosphate; Gly-Cys; Glycyl-L-glutamine; Glycyl-L-glutamate; Glycylleucine; Glycyl-L-methionine; Glycylphenylalanine; Glycylproline; Glycyl-L-tyrosine; proton; Water; Hg2+; L-histidine; Hypoxanthine; L-isoleucine; Inosine; Isoniazid; potassium; D-lactate; L-lactate; Lactose; L-leucine; L-lysine; L-malate; Maltose; D-Mannose; D-Mannose 6-phosphate; methanol; D-Methionine; L-methionine; L-methionyl-L-alanine; L-methionine-R-sulfoxide; L-Methionine Sulfoxide; magnesium; Mn2+; D-Mannitol; Menaquinone 7; Menaquinone 8; Sodium; Nicotinate; Nicotinamide; Nitrosochloramphenicol; Ammonium; NMN; Nitrite; Nitrate; Nitrazepam, Benzalin, Neozepam; O2; Ornithine; oxalate(2-); Lead; L-phenylalanine; Protoheme; hydrogenphosphate; Pimelate; (R)-Pantothenate; Diphosphate; L-proline; Putrescine; Pyridoxal.

Boundary reactions, extracellular space, both ways: R406; R788 (Fostamatinib); D-ribose; Riboflavin; Salicin; D-glucitol; D-serine; L-serine; Siroheme; sulfate; Spermidine; Succinate; Sucrose; Taurine; taurocholate; taurochenodeoxycholate; Taurodeoxycholic acid; Thiamin; L-threonine; Thymidine; Trehalose; L-tryptophan; L-tyrosine; uracil; Urea; Uridine; L-valine; Xanthine; Zinc.

Genes: SEVCU125_RS05205, SEVCU125_RS05925, SEVCU125_RS02325, SEVCU125_RS06300, WP_002489326.1, SEVCU125_RS05130, SEVCU125_RS01340, SEVCU125_RS06325, dnaA, SEVCU125_RS06305, gyrB, SEVCU125_RS01460, dnaG, SEVCU125_RS03625, SEVCU125_RS05025, SEVCU125_RS00830, SEVCU125_RS06320, SEVCU125_RS02250, SEVCU125_RS06825, SEVCU125_RS09595, SEVCU125_RS00835, SEVCU125_RS04605, SEVCU125_RS02245, EQW00_RS06785, SEVCU125_RS05930, EQW00_RS04230, SEVCU125_RS05550, ssb, SEVCU125_RS04700, SEVCU125_RS06545, WP_002457323.1, SEVCU125_RS06540, SEVCU125_RS09005, SEVCU125_RS08530, SEVCU125_RS09455, SEVCU125_RS04265, SEVCU125_RS01515, SEVCU125_RS05835, SEVCU125_RS09575, SEVCU125_RS04295, SEVCU125_RS01870, SEVCU125_RS05165, SEVCU125_RS00805, SEVCU125_RS09570, SEVCU125_RS08490, SEVCU125_RS08600, SEVCU125_RS08965, SEVCU125_RS08120, SEVCU125_RS08510, SEVCU125_RS09445, SEVCU125_RS00815, SEVCU125_RS08555, SEVCU125_RS08565, SEVCU125_RS08520, SEVCU125_RS05320, SEVCU125_RS08480, SEVCU125_RS05080, SEVCU125_RS04240, SEVCU125_RS02410, fmt, SEVCU125_RS05040, SEVCU125_RS02035, SEVCU125_RS06330, SEVCU125_RS05235, SEVCU125_RS09590, SEVCU125_RS02970, SEVCU125_RS03125, SEVCU125_RS03655, SEVCU125_RS08605, SEVCU125_RS03140, SEVCU125_RS04230, SEVCU125_RS08560, SEVCU125_RS08485, SEVCU125_RS08575, SEVCU125_RS08545, SEVCU125_RS06255, SEVCU125_RS04290, SEVCU125_RS01345, SEVCU125_RS08525, SEVCU125_RS03330, SEVCU125_RS04285, SEVCU125_RS08580, SEVCU125_RS08645, SEVCU125_RS06290, SEVCU125_RS08540, SEVCU125_RS06550, SEVCU125_RS08500, SEVCU125_RS05150, SEVCU125_RS05840, SEVCU125_RS08550, SEVCU125_RS08610, SEVCU125_RS08505, SEVCU125_RS00810, SEVCU125_RS01990, SEVCU125_RS08495, SEVCU125_RS07660, SEVCU125_RS04320, SEVCU125_RS04325, SEVCU125_RS08570, SEVCU125_RS10500, SEVCU125_RS01395, SEVCU125_RS08515, SEVCU125_RS08535, SEVCU125_RS10495, SEVCU125_RS08650, SEVCU125_RS09500, SEVCU125_RS10445, SEVCU125_RS03145, SEVCU125_RS08620, SEVCU125_RS00545, SEVCU125_RS05160, WP_002469321.1, SEVCU125_RS05125, SEVCU125_RS00540, SEVCU125_RS02395, SEVCU125_RS05285, SEVCU125_RS0111410, rnpA, SEVCU125_RS08615, SEVCU125_RS04310, SEVCU125_RS04305, WP_002489448.1, SEVCU125_RS01465

Subsystem: Exchange/demand reaction